Histidine metabolism in Prochlorococcus marinus (strain MIT 9515)
Subsystem of Path2Models BMID000000142030, a genome-scale metabolic model of Prochlorococcus marinus (strain MIT 9515). It holds 10 reactions and 10 genes.
The model assigns no subsystems; reactions are grouped by the KEGG pathway of their KEGG reaction, so a group may be only a fragment of its pathway. Arrows are two-way because the pipeline did not curate directions.

reaction | equation | compartment | EC | gene rule | PMID
1-(5-phospho-D-ribosyl)-ATP:diphosphate phospho-alpha-D-ribosyl-transferase | ATP + 5-phosphoribosyl diphosphate <=> diphosphate(3-) + 1-(5-phospho-D-ribosyl)-ATP | intracellular | 2.4.2.17 | hisG or P9515_RS04785 | -
Phosphoribosyl-ATP pyrophosphohydrolase | H(+) + diphosphate(3-) + 1-(5-phosphoribosyl)-5'-AMP <=> 1-(5-phospho-D-ribosyl)-ATP + H2O | intracellular | 3.6.1.31 | hisIE | -
5-Amino-2-oxopentanoate:2-oxoglutarate aminotransferase | 3-(imidazol-4-yl)-2-oxopropyl phosphate(2-) + L-glutamate <=> L-histidinol phosphate(1-) + 2-oxoglutarate | intracellular | 2.6.1.9 | P9515_RS01050 | -
D-erythro-1-(Imidazol-4-yl)glycerol 3-phosphate hydro-lyase | 3-(imidazol-4-yl)-2-oxopropyl phosphate(2-) + H2O <=> D-erythro-1-(imidazol-4-yl)glycerol 3-phosphate(2-) | intracellular | 4.2.1.19 | hisB | -
R04558 | H(+) + D-erythro-1-(imidazol-4-yl)glycerol 3-phosphate(2-) + 5-amino-1-(5-phospho-D-ribosyl)imidazole-4-carboxamide(2-) + L-glutamate <=> 5-[(5-phospho-1-deoxy-D-ribulos-1-ylimino)methylamino]-1-(5-phospho-D-ribosyl)imidazole-4-carboxamide + L-glutamine zwitterion | intracellular | 2.4.2.-, 4.1.3.- | hisF or hisH | -
N-(5'-Phospho-D-ribosylformimino)-5-amino-1- (5''-phospho-D-ribosyl)-4-imidazolecarboxamide ketol-isomerase | 1-(5-phospho-D-ribosyl)-5-[(5-phospho-D-ribosylamino)methylideneamino]imidazole-4-carboxamide(4-) <=> 5-[(5-phospho-1-deoxy-D-ribulos-1-ylimino)methylamino]-1-(5-phospho-D-ribosyl)imidazole-4-carboxamide | intracellular | 5.3.1.16 | hisA | -
1-(5-phospho-D-ribosyl)-AMP 1,6-hydrolase | 1-(5-phospho-D-ribosyl)-5-[(5-phospho-D-ribosylamino)methylideneamino]imidazole-4-carboxamide(4-) <=> 1-(5-phosphoribosyl)-5'-AMP + H2O | intracellular | 3.5.4.19 | hisIE | -
N-Formyl-L-aspartate amidohydrolase | H2O + N-formyl-L-aspartate(2-) <=> formate + L-aspartate(1-) | intracellular | 3.5.1.15, 3.5.1.8 | P9515_RS01230 | -
L-histidinal:NAD+ oxidoreductase | H2O + L-histidinal + NAD(+) <=> 2 H(+) + NADH(2-) + L-histidine zwitterion | intracellular | 1.1.1.23 | hisD | -
L-Histidinol:NAD+ oxidoreductase | H(+) + NADH(2-) + L-histidinal <=> L-histidinol(1+) + NAD(+) | intracellular | 1.1.1.23 | hisD | -

Genes: hisG, P9515_RS04785, hisD, P9515_RS01050, hisB, hisA, hisIE, hisF, hisH, P9515_RS01230